ascorbate recycling (cytosolic) in an organism or community that the file does not name
Subsystem of ec042 (PaulineGHG/aucomana), a genome-scale metabolic model of an organism or community that the file does not name. It holds 3 reactions and 1 gene.

reaction | equation | compartment | EC | gene rule | PMID
1.8.5.1-RXN: glutaredoxin 1 | dehydroascorbate + 2 glutathione → L-ascorbate + glutathione disulfide | cytosol | - | EC042_0940 | -
RXN-10981: ascorbate oxidase | an oxidized unknown electron carrier + 2 L-ascorbate + 2 H+ → a reduced unknown two electron carrier + 2 monodehydroascorbate radical | cytosol | - | - | -
RXN-3523: rxn02280 | 2 monodehydroascorbate radical → L-ascorbate + dehydroascorbate + 2 H+ | cytosol | - | - | -